# Cardiolipin Biosynthesis CL(10:0/a-21:0/i-21:0/a-25:0) (SMP0602319)

Organism: Rattus norvegicus
Category: Metabolite Pathway / Metabolic
Propagated by homology from SMP0180116

## Description
Cardiolipin (CL) is an important component of the inner mitochondrial membrane where it constitutes about 20% of the total lipid composition. It is essential for the optimal function of numerous enzymes that are involved in mitochondrial energy metabolism (Wikipedia). Cardiolipin biosynthesis occurs mainly in the mitochondria, but there also exists an alternative synthesis route for CDP-diacylglycerol that takes place in the endoplasmic reticulum. This second route may supplement this pathway. All membrane-localized enzymes are coloured dark green in the image. First, dihydroxyacetone phosphate (or glycerone phosphate) from glycolysis is used by the cytosolic enzyme glycerol-3-phosphate dehydrogenase [NAD(+)] to synthesize sn-glycerol 3-phosphate. Second, the mitochondrial outer membrane enzyme glycerol-3-phosphate acyltransferase esterifies an acyl-group to the sn-1 position of sn-glycerol 3-phosphate to form 1-acyl-sn-glycerol 3-phosphate (lysophosphatidic acid or LPA). Third, the enzyme 1-acyl-sn-glycerol-3-phosphate acyltransferase converts LPA into phosphatidic acid (PA or 1,2-diacyl-sn-glycerol 3-phosphate) by esterifying an acyl-group to the sn-2 position of the glycerol backbone. PA is then transferred to the inner mitochondrial membrane to continue cardiolipin synthesis. Fourth, magnesium-dependent phosphatidate cytidylyltransferase catalyzes the conversion of PA into CDP-diacylglycerol. Fifth, CDP-diacylglycerol--glycerol-3-phosphate 3-phosphatidyltransferase synthesizes phosphatidylglycerophosphate (PGP). Sixth, phosphatidylglycerophosphatase and protein-tyrosine phosphatase dephosphorylates PGP to form phosphatidylglycerol (PG). Last, cardiolipin synthase catalyzes the synthesis of cardiolipin by transferring a phosphatidyl group from a second CDP-diacylglycerol to PG. It requires a divalent metal cation cofactor.

## References
PMID 15057822, PMID 22673903, PMID 15489334, PMID 15632090